Alkaliphilus_0 (cgj-tang/MAMBO_MCMC_run): Glycerophospholipid metabolism
Organism: Alkaliphilus metalliredigens QYMF
8 reactions and 9 genes.
The model file names no subsystems; reactions are grouped by the subsystem or pathway that their identifiers have in BiGG, VMH, KEGG or MetaCyc, so a group may be only a fragment of its pathway.

1. sn-Glycero-3-phosphocholine glycerophosphohydrolase (rxn00758_c0), EC 3.1.4.2, 3.1.4.46
   H2O + Glycerophosphocholine -> H+ + Glycerol-3-phosphate + Choline  (cytosol_0)
   Genes: (fig|293826.6.peg.3210) or (fig|293826.6.peg.590) or (fig|293826.6.peg.2918)

2. sn-Glycerol-3-phosphate:NADP+ 2-oxidoreductase (rxn00612_c0), EC 1.1.1.94
   NADP + Glycerol-3-phosphate <-> NADPH + H+ + Glycerone-phosphate  (cytosol_0)
   Genes: (fig|293826.6.peg.2953) or (fig|293826.6.peg.2953)

3. sn-Glycerol-3-phosphate:NAD+ 2-oxidoreductase (rxn00611_c0), EC 1.1.1.8, 1.1.1.94
   NAD + Glycerol-3-phosphate <-> NADH + H+ + Glycerone-phosphate  (cytosol_0)
   Genes: (fig|293826.6.peg.2953) or (fig|293826.6.peg.2953)

4. Acyl-CoA:glycerone-phosphate O-acyltransferase (rxn05919_c0), EC 2.3.1.42
   Glycerone-phosphate + Acyl-CoA <-> CoA + Acylglycerone phosphate  (cytosol_0)
   Genes: fig|293826.6.peg.3819

5. CTP:sn-glycerol-3-phosphate cytidylyltransferase (rxn00621_c0), EC 2.7.7.39
   CTP + Glycerol-3-phosphate -> PPi + CDPglycerol  (cytosol_0)
   Genes: unknown gene

6. CTP:ethanolamine-phosphate cytidylyltransferase (rxn01479_c0), EC 2.7.7.14
   CTP + Phosphoethanolamine <-> PPi + CDPethanolamine  (cytosol_0)
   Genes: fig|293826.6.peg.2403

7. sn-Glycero-3-phosphoethanolamine glycerophosphohydrolase (rxn01073_c0), EC 3.1.4.2, 3.1.4.46
   H2O + Glycerophosphoethanolamine -> H+ + Glycerol-3-phosphate + Aminoethanol  (cytosol_0)
   Genes: (fig|293826.6.peg.3210) or (fig|293826.6.peg.590) or (fig|293826.6.peg.2918)

8. ethanolamine ammonia lyase acetaldehyde forming (rxn00539_c0), EC 4.3.1.7
   Aminoethanol -> NH3 + Acetaldehyde  (cytosol_0)
   Genes: (fig|293826.6.peg.267) or (fig|293826.6.peg.268) or (fig|293826.6.peg.2749)

Genes: fig|293826.6.peg.267, fig|293826.6.peg.268, fig|293826.6.peg.2749, fig|293826.6.peg.2953, fig|293826.6.peg.3210, fig|293826.6.peg.590, fig|293826.6.peg.2918, fig|293826.6.peg.2403, fig|293826.6.peg.3819